Lysine biosynthesis in [Eubacterium] sp. 36 13 & CAG:86 & RUG185 (metagenomic species pangenome msp_0227)
Subsystem of Gut microbiome atlas model msp_0227, a genome-scale metabolic model of [Eubacterium] sp. 36 13 & CAG:86 & RUG185 (metagenomic species pangenome msp_0227). It holds 15 reactions.
The model file names no subsystems; reactions are grouped by the subsystem or pathway that their identifiers have in BiGG, VMH, KEGG or MetaCyc, so a group may be only a fragment of its pathway.

1. L-2-Aminoadipate:2-oxoglutarate aminotransferase (rxn01423), EC 2.6.1.39
   2-Oxoglutarate + L-2-Aminoadipate <-> L-Glutamate + 2-Oxoadipate  (cytosol)

2. Acetyl-L,L-diaminopimelate aminotransferase (rxn03086), EC 2.6.1.-
   2-Oxoglutarate + N-acetyl-LL-2,6-diaminopimelate <-> L-Glutamate + L-2-Acetamido-6-oxopimelate  (cytosol)

3. N-Succinyl-L-2,6-diaminoheptanedioate:2-ocoglytarate (rxn03087), EC 2.6.1.17
   2-Oxoglutarate + N-Succinyl-L-2,6-diaminopimelate <-> L-Glutamate + N-Succinyl-L-2-amino-6-oxopimelate  (cytosol)

4. Acetyl-CoA:L-2,3,4,5-tetrahydrodipicolinate N2-acetyltransferase (rxn03030), EC 2.3.1.89
   H2O + Acetyl-CoA + tetrahydrodipicolinate <-> CoA + L-2-Acetamido-6-oxopimelate  (cytosol)

5. N6-Acetyl-LL-2,6-diaminoheptanedioate amidohydrolase (rxn01972), EC 3.5.1.47
   H2O + N-acetyl-LL-2,6-diaminopimelate -> Acetate + LL-2,6-Diaminopimelate  (cytosol)

6. N-Succinyl-LL-2,6-diaminoheptanedioate amidohydrolase (rxn01973), EC 3.5.1.18
   H2O + N-Succinyl-L-2,6-diaminopimelate <-> Succinate + LL-2,6-Diaminopimelate  (cytosol)

7. LL-2,6-Diaminoheptanedioate 2-epimerase (rxn01974), EC 5.1.1.7
   LL-2,6-Diaminopimelate <-> meso-2,6-Diaminopimelate  (cytosol)

8. meso-2,6-Diaminoheptanedioate carboxy-lyase (rxn00313), EC 4.1.1.20
   H+ + meso-2,6-Diaminopimelate -> CO2 + L-Lysine  (cytosol)

9. N6-(L-1,3-Dicarboxypropyl)-L-lysine:NAD+ oxidoreductase (rxn00510), EC 1.5.1.7
   NADH + 2-Oxoglutarate + L-Lysine + H+ -> H2O + NAD + Saccharopine  (cytosol)

10. meso-2,6-diaminoheptanedioate:NADP+ oxidoreductase (deaminating) (rxn01991), EC 1.4.1.16
   H2O + NADP + meso-2,6-Diaminopimelate <-> NADPH + NH3 + H+ + L-2-Amino-6-oxopimelate  (cytosol)

11. UDP-N-acetylmuramoyl-L-alanyl-D-glutamate:meso-2,6- (rxn02011), EC 6.3.2.13
   ATP + meso-2,6-Diaminopimelate + UDP-N-acetylmuramoyl-L-alanyl-D-glutamate -> ADP + Phosphate + H+ + UDP-N-acetylmuramoyl-L-alanyl-D-gamma-glutamyl-meso-2-6-diaminopimelate  (cytosol)

12. UDP-N-acetylmuramoyl-L-alanyl-D-glutamyl-meso-2,6- (rxn03164), EC 6.3.2.10, 6.3.2.15
   ATP + Ala-Ala + UDP-N-acetylmuramoyl-L-alanyl-D-gamma-glutamyl-meso-2-6-diaminopimelate -> ADP + Phosphate + H+ + UDP-N-acetylmuramoyl-L-alanyl-D-glutamyl-6-carboxy-L-lysyl-D-alanyl- D-alanine  (cytosol)

13. LL-2,6-diaminoheptanedioate:2-oxoglutarate aminotransferase (rxn07441), EC 2.6.1.83
   2-Oxoglutarate + LL-2,6-Diaminopimelate -> H2O + L-Glutamate + H+ + tetrahydrodipicolinate  (cytosol)

14. 2,3,4,5-Tetrahydrodipicolinate:NAD+ oxidoreductase (rxn02928), EC 1.3.1.26
   NAD + tetrahydrodipicolinate <-> NADH + H+ + Dihydrodipicolinate  (cytosol)

15. 2,3,4,5-Tetrahydrodipicolinate:NADP+ oxidoreductase (rxn02929), EC 1.3.1.26
   NADP + tetrahydrodipicolinate <-> NADPH + H+ + Dihydrodipicolinate  (cytosol)